filtered-Reactions.tbl (DriesClose/Validation-PaRMMoSaHN): fatty acid biosynthesis initiation (type I)
Organism: an organism or community that the file does not name
35 reactions and 9 genes.

1. Acetyl-CoA:carbon-dioxide ligase (ADP-forming), EC 6.4.1.2
   ATP + Acetyl-CoA + H2CO3 => Phosphate + H+ + ADP + Malonyl-CoA  (cytosol)
   Genes: EABAIN_04220 and EABAIN_04225

2. Malonyl-CoA:[acyl-carrier-protein] S-malonyltransferase, EC 2.3.1.39
   Malonyl-CoA + ACP => CoA + Malonyl-acyl-carrierprotein-  (cytosol)
   Genes: EABAIN_03965 or EABAIN_04190

3. Octanoyl-[acyl-carrier protein]:malonyl-[acyl-carrier-protein] C-acyltransferase (decarboxylating), EC 2.3.1.180
   H+ + Octanoyl-ACP + Malonyl-acyl-carrierprotein- => CO2 + 3-oxodecanoyl-acp + ACP  (cytosol)
   Genes: EABAIN_03965 or EABAIN_04180 or EABAIN_04200

4. (3R)-3-Hydroxydecanoyl-[acyl-carrier-protein]:NADP+ oxidoreductase, EC 2.3.1.86
   H+ + NADPH + 3-oxodecanoyl-acp => NADP + (R)-3-Hydroxydecanoyl-[acyl-carrier protein]  (cytosol)
   Genes: EABAIN_03965

5. (3R)-3-Hydroxybutanoyl-[acyl-carrier-protein] hydro-lyase, EC 4.2.1.59, 4.2.1.58, 4.2.1.60, 4.2.1.61
   (R)-3-Hydroxydecanoyl-[acyl-carrier protein] <=> H2O + (2E)-Decenoyl-[acp]  (cytosol)
   Genes: EABAIN_02765 or EABAIN_03965 or EABAIN_04210

6. Decanoyl-[acyl-carrier protein]:malonyl-CoA C-acyltransferase(decarboxylating, oxoacyl- and enoyl-reducing), EC 1.3.1.9
   H+ + NADH + (2E)-Decenoyl-[acp] => NAD + Decanoyl-ACP  (cytosol)
   Genes: EABAIN_02770 or EABAIN_03965

7. Decanoyl-[acyl-carrier protein]:malonyl-[acyl-carrier-protein] C-acyltransferase (decarboxylating), EC 2.3.1.180
   H+ + Decanoyl-ACP + Malonyl-acyl-carrierprotein- => CO2 + 3-oxododecanoyl-acp + ACP  (cytosol)
   Genes: EABAIN_03965 or EABAIN_04180 or EABAIN_04200

8. (3R)-3-Hydroxydodecanoyl-[acyl-carrier-protein]:NADP+ oxidoreductase, EC 2.3.1.86
   NADP + D-3-Hydroxydodecanoyl-[acp] <=> H+ + NADPH + 3-oxododecanoyl-acp  (cytosol)
   Genes: EABAIN_03965

9. acetyl-CoA:[acyl-carrier-protein] S-acetyltransferase, EC 2.3.1.180
   Acetyl-CoA + ACP <=> CoA + Acetyl-ACP  (cytosol)
   Genes: EABAIN_03965 or EABAIN_04180

10. Acyl-[acyl-carrier-protein]:malonyl-[acyl-carrier-protein] C-acyltransferase (decarboxylating), EC 2.3.1.180
   H+ + Malonyl-acyl-carrierprotein- + Acetyl-ACP => CO2 + Acetoacetyl-ACP + ACP  (cytosol)
   Genes: EABAIN_03965 or EABAIN_04180 or EABAIN_04200

11. (3R)-3-Hydroxybutanoyl-[acyl-carrier protein]:NADP+ oxidoreductase, EC 2.3.1.86
   NADP + (R)-3-Hydroxybutanoyl-[acyl-carrier protein] <=> H+ + NADPH + Acetoacetyl-ACP  (cytosol)
   Genes: EABAIN_03965

12. Decanoyl-[acyl-carrier protein]:malonyl-CoA C-acyltransferase(decarboxylating, oxoacyl- and enoyl-reducing and thioester-hydrolysing), EC 1.3.1.39, 1.3.1.10
   H+ + NADPH + (2E)-Decenoyl-[acp] => NADP + Decanoyl-ACP  (cytosol)
   Genes: EABAIN_02770 or EABAIN_03965

13. Tetradecanoyl-[acyl-carrier protein]:malonyl-[acyl-carrier-protein] C-acyltransferase (decarboxylating), EC 2.3.1.180
   H+ + Myristoyl-ACP + Malonyl-acyl-carrierprotein- => CO2 + 3-oxohexadecanoyl-acp + ACP  (cytosol)
   Genes: EABAIN_03965 or EABAIN_04180 or EABAIN_04200

14. (3R)-3-Hydroxypalmitoyl-[acyl-carrier-protein]:NADP+ oxidoreductase, EC 2.3.1.86
   NADP + R-3-hydroxypalmitoyl-acyl-carrierprotein- <=> H+ + NADPH + 3-oxohexadecanoyl-acp  (cytosol)
   Genes: EABAIN_03965

15. dodecanoyl-[acyl-carrier-protein]:malonyl-[acyl-carrier-protein] C-acyltransferase (decarboxylating), EC 2.3.1.180
   H+ + Dodecanoyl-ACP + Malonyl-acyl-carrierprotein- => CO2 + 3-oxotetradecanoyl-acp + ACP  (cytosol)
   Genes: EABAIN_03965 or EABAIN_04180 or EABAIN_04200

16. (3R)-3-Hydroxytetradecanoyl-[acyl-carrier-protein]:NADP+ oxidoreductase, EC 2.3.1.86
   NADP + HMA <=> H+ + NADPH + 3-oxotetradecanoyl-acp  (cytosol)
   Genes: EABAIN_03965

17. butyryl-[acyl-carrier protein]:malonyl-[acyl-carrier-protein] C-acyltransferase (decarboxylating), EC 2.3.1.180
   H+ + Butyryl-ACP + Malonyl-acyl-carrierprotein- => CO2 + 3-Oxohexanoyl-[acp] + ACP  (cytosol)
   Genes: EABAIN_03965 or EABAIN_04180 or EABAIN_04200

18. (3R)-3-Hydroxyhexanoyl-[acyl-carrier-protein]:NADP+ oxidoreductase, EC 2.3.1.86
   NADP + D-3-Hydroxyhexanoyl-[acp] <=> H+ + NADPH + 3-Oxohexanoyl-[acp]  (cytosol)
   Genes: EABAIN_03965

19. hexanoyl-[acyl-carrier protein]:malonyl-[acyl-carrier-protein] C-acyltransferase (decarboxylating), EC 2.3.1.180
   H+ + Hexanoyl-ACP + Malonyl-acyl-carrierprotein- => CO2 + 3-oxooctanoyl-acp + ACP  (cytosol)
   Genes: EABAIN_03965 or EABAIN_04180 or EABAIN_04200

20. (3R)-3-Hydroxyoctanoyl-[acyl-carrier-protein]:NADP+ oxidoreductase, EC 2.3.1.86
   NADP + (R)-3-Hydroxyoctanoyl-[acyl-carrier protein] <=> H+ + NADPH + 3-oxooctanoyl-acp  (cytosol)
   Genes: EABAIN_03965

21. Butyryl-[acyl-carrier protein]:malonyl-CoA C-acyltransferase(decarboxylating, oxoacyl- and enoyl-reducing), EC 1.3.1.9
   H+ + NADH + But-2-enoyl-[acyl-carrier protein] => NAD + Butyryl-ACP  (cytosol)
   Genes: EABAIN_02770 or EABAIN_03965

22. Dodecanoyl-[acyl-carrier protein]:malonyl-CoA C-acyltransferase(decarboxylating, oxoacyl- and enoyl-reducing), EC 1.3.1.9
   H+ + NADH + (2E)-Dodecenoyl-[acp] => NAD + Dodecanoyl-ACP  (cytosol)
   Genes: EABAIN_02770 or EABAIN_03965

23. (3R)-3-Hydroxybutanoyl-[acyl-carrier-protein] hydro-lyase, EC 4.2.1.59, 4.2.1.58, 4.2.1.60, 4.2.1.61
   D-3-Hydroxyhexanoyl-[acp] <=> H2O + (2E)-Hexenoyl-[acp]  (cytosol)
   Genes: EABAIN_02765 or EABAIN_03965 or EABAIN_04210

24. Hexanoyl-[acyl-carrier protein]:malonyl-CoA C-acyltransferase(decarboxylating, oxoacyl- and enoyl-reducing), EC 1.3.1.9
   H+ + NADH + (2E)-Hexenoyl-[acp] => NAD + Hexanoyl-ACP  (cytosol)
   Genes: EABAIN_02770 or EABAIN_03965

25. Hexanoyl-[acyl-carrier protein]:oxoacyl- and enoyl-reducing and thioester-hydrolysing), EC 1.3.1.10, 1.3.1.104, 1.3.1.39
   H+ + NADPH + (2E)-Hexenoyl-[acp] => NADP + Hexanoyl-ACP  (cytosol)
   Genes: EABAIN_02770 or EABAIN_03965

26. (3R)-3-Hydroxypalmitoyl-[acyl-carrier-protein] hydro-lyase, EC 4.2.1.59, 4.2.1.58, 4.2.1.60, 4.2.1.61
   R-3-hydroxypalmitoyl-acyl-carrierprotein- <=> H2O + (2E)-Hexadecenoyl-[acp]  (cytosol)
   Genes: EABAIN_02765 or EABAIN_03965 or EABAIN_04210

27. Hexadecanoyl-[acyl-carrier protein]:malonyl-CoA C-acyltransferase(decarboxylating, oxoacyl- and enoyl-reducing), EC 1.3.1.9
   H+ + NADH + (2E)-Hexadecenoyl-[acp] => NAD + hexadecanoyl-acp  (cytosol)
   Genes: EABAIN_02770 or EABAIN_03965

28. Hexadecanoyl-[acyl-carrier protein:malonyl-CoA C-acyltransferase(decarboxylating, oxoacyl- and enoyl-reducing and thioester-hydrolysing), EC 1.3.1.39, 1.3.1.10
   H+ + NADPH + (2E)-Hexadecenoyl-[acp] => NADP + hexadecanoyl-acp  (cytosol)
   Genes: EABAIN_02770 or EABAIN_03965

29. (3R)-3-Hydroxybutanoyl-[acyl-carrier-protein] hydro-lyase, EC 4.2.1.59, 4.2.1.58, 4.2.1.60, 4.2.1.61
   (R)-3-Hydroxyoctanoyl-[acyl-carrier protein] => H2O + (2E)-Octenoyl-[acp]  (cytosol)
   Genes: EABAIN_02765 or EABAIN_03965 or EABAIN_04210

30. Octanoyl-[acyl-carrier protein]:malonyl-CoA C-acyltransferase(decarboxylating, oxoacyl- and enoyl-reducing), EC 1.3.1.9
   H+ + NADH + (2E)-Octenoyl-[acp] => NAD + Octanoyl-ACP  (cytosol)
   Genes: EABAIN_02770 or EABAIN_03965

31. Octanoyl-[acyl-carrier protein]:malonyl-CoA C-acyltransferase(decarboxylating, oxoacyl- and enoyl-reducing and thioester-hydrolysing), EC 1.3.1.10, 1.3.1.104, 1.3.1.39
   H+ + NADPH + (2E)-Octenoyl-[acp] => NADP + Octanoyl-ACP  (cytosol)
   Genes: EABAIN_02770 or EABAIN_03965

32. (3R)-3-Hydroxypalmitoyl-[acyl-carrier-protein] hydro-lyase, EC 4.2.1.59, 4.2.1.58, 4.2.1.60, 4.2.1.61
   HMA <=> H2O + (2E)-Tetradecenoyl-[acp]  (cytosol)
   Genes: EABAIN_02765 or EABAIN_03965 or EABAIN_04210

33. Tetradecanoyl-[acyl-carrier protein]:malonyl-CoA C-acyltransferase(decarboxylating, oxoacyl- and enoyl-reducing), EC 1.3.1.9
   H+ + NADH + (2E)-Tetradecenoyl-[acp] => NAD + Myristoyl-ACP  (cytosol)
   Genes: EABAIN_02770 or EABAIN_03965

34. Tetradecanoyl-[acyl-carrier protein]:malonyl-CoA C-acyltransferase(decarboxylating, oxoacyl- and enoyl-reducing and thioester-hydrolysing), EC 1.3.1.39, 1.3.1.10
   H+ + NADPH + (2E)-Tetradecenoyl-[acp] => NADP + Myristoyl-ACP  (cytosol)
   Genes: EABAIN_02770 or EABAIN_03965

35. Dodecanoyl-[acyl-carrier protein]: malonyl-CoA C-acyltransferase(decarboxylating, oxoacyl- and enoyl-reducing and thioester-hydrolysing), EC 1.3.1.10, 1.3.1.104, 1.3.1.39
   H+ + NADPH + (2E)-Dodecenoyl-[acp] => NADP + Dodecanoyl-ACP  (cytosol)
   Genes: EABAIN_02770 or EABAIN_03965

Genes: EABAIN_04220, EABAIN_04225, EABAIN_02770, EABAIN_03965, EABAIN_02765, EABAIN_04210, EABAIN_04180, EABAIN_04200, EABAIN_04190